ABC transporters - Rhizobium sp. BT03
KEGG pathway rhiz02010
Organism: Rhizobium sp. BT03 (Prokaryotes > Bacteria > Alphaproteobacteria > Rhizobium)
Projected from a reference pathway through KEGG orthologs, so not all of it need apply to this organism.
Only part of this genome's gene assignments is listed here.
Class: Environmental Information Processing > Membrane transport

## Interactions and regulation (reference wiring, genes placed by orthology)
  Sulfate/Thiosulfate is linked to cysT (relation type not given).
  Orthophosphate is linked to the complex of pstA + pstC (relation type not given).
  Nitrate/Nitrite/Cyanate is linked to ntrB (relation type not given).
  Orthophosphoric monoester is linked to the complex of phnC + phnE + phnD (relation type not given).
  Lipopolysaccharide is linked to QMO80_001813 [wzm] (relation type not given).
  Taurine is linked to tauA (relation type not given).
  Lipo-oligosaccharide is linked to nodI (relation type not given).
  Spermidine/Putrescine is linked to QMO80_006496 [potD] (relation type not given).
  Fe3+ is linked to QMO80_000455 [afuA] (relation type not given).
  Molybdate is linked to QMO80_001593 [modA] (relation type not given).
  L-Amino acid is linked to QMO80_000588 [aapM]/QMO80_000649 [aapM] (relation type not given).
  Lipopolysaccharide is linked to the complex of lptB + lptG + lptF (relation type not given).
  Heme is linked to the complex of ccmA + ccmB (relation type not given).
  Maltose/Maltodextrin is linked to ugpC (relation type not given).
  Betaine/Choline/L-Proline is linked to the complex of QMO80_004432 [proW] + QMO80_004415 [proX] (relation type not given).
  Galactose oligosaccharide/Cyclomaltodextrin/Maltodextrin is linked to ugpC (relation type not given).
  L-Valine/L-Leucine/L-Isoleucine is linked to the complex of QMO80_004930 [livF] + QMO80_003439 [livM]/QMO80_006288 [livM] + QMO80_004479 [livH] + QMO80_003798 [livK]/QMO80_004480 [livK]/QMO80_004926 [livK] (relation type not given).
  Melibiose/Raffinose/Isomaltotriose is linked to ugpC (relation type not given).
  Mannitol/D-Sorbitol is linked to ugpC (relation type not given).
  Urea is linked to urtE/QMO80_005059 [urtE] (relation type not given).
  Sucrose/Maltose/alpha,alpha-Trehalose is linked to ugpC (relation type not given).
  Digalacturonate is linked to QMO80_004545 [aguG] (relation type not given).
  Cellobiose is linked to ugpC (relation type not given).
  alpha-1,5-L-Arabinobiose/alpha-1,5-L-Arabinotriose/alpha-1,5-L-Arabinotetraose is linked to ugpC (relation type not given).
  Chitobiose is linked to ugpC (relation type not given).
  Fe(III)hydroxamate is linked to fhuB (relation type not given).
  D-Glucose/D-Mannose is linked to the complex of ugpC + QMO80_000092 [gtsC]/QMO80_000851 [gtsC] + QMO80_003149 [gtsA] (relation type not given).
  Adenosine/Inosine/Uridine is linked to QMO80_006248 [nupA] (relation type not given).
  Zinc cation is linked to znuB (relation type not given).
  L-Arabinose is linked to the complex of araG + araH (relation type not given).
  AI-2/D-Ribose/D-Xylose is linked to the complex of QMO80_002073 [rbsC]/QMO80_006128 [rbsC] + QMO80_001725 [rbsB]/QMO80_005829 [rbsB] (relation type not given).
  Biotin is linked to the complex of QMO80_001634 [bioN] + QMO80_001633 [bioM] + QMO80_001635 [bioY] (relation type not given).
  D-Fructose is linked to QMO80_002097 [frcC] (relation type not given).
  D-Rhamnose is linked to the complex of QMO80_005449 [rhaQ] + QMO80_005450 [rhaP] + rhaS (relation type not given).
  Biotin is linked to QMO80_001635 [bioY] (relation type not given).
  sn-Glycerol 3-phosphate is linked to QMO80_003510 [ugpE] (relation type not given).
  Glycerol is linked to QMO80_006390 [glpV] (relation type not given).

## Genes
  QMO80_004930: ABC transporter ATP-binding protein [K01996]
  QMO80_004479: branched-chain amino acid ABC transporter permease LivH [K01997]
  QMO80_003439: branched-chain amino acid ABC transporter permease [K01998]
  QMO80_006288: branched-chain amino acid ABC transporter permease [K01998]
  QMO80_003798: branched-chain amino acid ABC transporter substrate-binding protein [K01999]
  QMO80_004480: ABC transporter substrate-binding protein [K01999]
  QMO80_004926: ABC transporter substrate-binding protein [K01999]
  QMO80_004432: proline/glycine betaine ABC transporter permease [K02001]
  QMO80_004415: ABC transporter substrate-binding protein [K02002]
  QMO80_000455: ABC transporter substrate-binding protein [K02012]
  QMO80_001593: substrate-binding domain-containing protein [K02020]
  pstC (QMO80_002054): phosphate transport system permease protein [K02037]
  pstA (QMO80_002053): phosphate transport system permease protein [K02038]
  phnC (QMO80_002428): phosphonate transport system ATP-binding protein [K02041; EC 7.3.2.2]
  phnE (QMO80_002430): phosphonate transport system permease protein [K02042]
  phnE (QMO80_002431): phosphonate transport system permease protein [K02042]
  phnD (QMO80_002429): phosphonate transport system substrate-binding protein [K02044]
  cysT (QMO80_005419): sulfate/thiosulfate transport system permease protein [K02046]
  ccmA (QMO80_002849): heme exporter protein A [K02193; EC 7.6.2.5]
  ccmB (QMO80_002848): heme exporter protein B [K02194]
  ccmD (QMO80_002846): heme exporter protein D [K02196]
  QMO80_001635: biotin transporter BioY [K03523]
  QMO80_003510: ABC transporter permease subunit [K05815]
  lptB (QMO80_002170): lipopolysaccharide export system ATP-binding protein [K06861; EC 7.5.2.5]
  lptF (QMO80_001122): lipopolysaccharide export system permease protein [K07091]
  QMO80_001813: ABC transporter permease [K09690]
  nodI (QMO80_005615): lipooligosaccharide transport system ATP-binding protein [K09695]
  ftsE (QMO80_003054): cell division transport system ATP-binding protein [K09812]
  znuB (QMO80_004183): zinc transport system permease protein [K09816]
  QMO80_000588: amino acid ABC transporter permease [K09971]
  QMO80_000649: amino acid ABC transporter permease [K09971]
  ugpC (QMO80_004503): sn-glycerol-3-phosphate ABC transporter ATP-binding protein UgpC [K10112; EC 7.5.2.-]
  ugpC (QMO80_005048): sn-glycerol-3-phosphate ABC transporter ATP-binding protein UgpC [K10112; EC 7.5.2.-]
  ugpC (QMO80_001862): alpha-glucoside transport system ATP-binding protein [K10235]
  QMO80_001725: sugar ABC transporter substrate-binding protein [K10439]
  QMO80_005829: ABC transporter substrate-binding protein [K10439]
  QMO80_002073: ABC transporter permease [K10440]
  QMO80_006128: ABC transporter permease [K10440]
  araH (QMO80_003165): L-arabinose transport system permease protein [K10538]
  araG (QMO80_003164): L-arabinose transport system ATP-binding protein [K10539; EC 7.5.2.12]
  chvE (QMO80_003714): putative multiple sugar transport system substrate-binding protein [K10546]
  gguB (QMO80_003716): putative multiple sugar transport system permease protein [K10547]
  gguA (QMO80_003715): putative multiple sugar transport system ATP-binding protein [K10548; EC 7.5.2.-]
  QMO80_002097: ABC transporter permease [K10553]
  rhaS (QMO80_005452): rhamnose transport system substrate-binding protein [K10559]
  QMO80_005450: ABC transporter permease [K10560]
  QMO80_005449: ABC transporter permease [K10561]
  QMO80_006451: peptidase domain-containing ABC transporter [K11004]
  QMO80_006496: extracellular solute-binding protein [K11069]
  lptG (QMO80_001123): lipopolysaccharide export system permease protein [K11720]
  urtE (QMO80_003570): urea ABC transporter ATP-binding subunit UrtE [K11963]
  QMO80_005059: ABC transporter ATP-binding protein [K11963]
  QMO80_002410: ABC transporter ATP-binding protein [K13896]
  tauA (QMO80_006039): taurine transport system substrate-binding protein [K15551]
  ntrB (QMO80_006201): nitrate/nitrite transport system permease protein [K15577]
  cydD (QMO80_006324): ATP-binding cassette, subfamily C, bacterial CydD [K16013]
  QMO80_001634: energy-coupling factor transporter transmembrane protein EcfT [K16783]
  QMO80_001633: energy-coupling factor ABC transporter ATP-binding protein [K16784; EC 7.6.2.-]
  QMO80_004545: carbohydrate ABC transporter permease [K17243]
  QMO80_003149: ABC transporter substrate-binding protein [K17315]
  QMO80_000092: carbohydrate ABC transporter permease [K17317]
  QMO80_000851: carbohydrate ABC transporter permease [K17317]
  QMO80_006390: ABC transporter substrate-binding protein [K17321]
  fhuB (QMO80_004862): ferric hydroxamate transport system permease protein [K23228]
  QMO80_006248: ABC transporter ATP-binding protein [K23537]
  QMO80_001162: ABC transporter ATP-binding protein/permease [K24821]
